One subsystem of SRR9220606.asm1 (Gibbons-Lab/2021_microbiome_course_data), a genome-scale metabolic model of an organism or community that the file does not name: 4 reactions and 7 genes.
The model file names no subsystems; reactions are grouped by the subsystem or pathway that their identifiers have in BiGG, VMH, KEGG or MetaCyc, so a group may be only a fragment of its pathway.

1. Selenate adenylyltransferase, EC 2.7.7.4
   ATP + H+ + Selenate => Adenylylselenate + Diphosphate  (cytosol)
   Genes: k141_601_126 or (k141_601_124 and k141_601_125)

2. Adenylyl-selenate kinase, EC 2.7.1.25
   Adenylylselenate + ATP => 3'-Phosphoadenylylselenate + ADP + H+  (cytosol)
   Genes: k141_601_126 or (k141_601_124 and k141_601_125)

3. O3-Acetyl-L-serine acetate-lyase (adding hydrogen sulfide), cytosol, EC 2.5.1.47
   O-Acetyl-L-serine + Selenide => Acetate + Selenocysteine  (cytosol)
   Genes: k141_949_30 or k141_949_35

4. Selenocysteine lyase (nadph)
   NADPH + Selenocysteine => L-Alanine + NADP+ + Selenide  (cytosol)
   Genes: k141_575_63 or k141_814_294

Subsystem: Selenoamino acid metabolism